Pathway: Metabolic pathways - Neomonachus schauinslandi (Hawaiian monk seal) (part 7 of 15)
KEGG pathway nsu01100
Organism: Neomonachus schauinslandi (Hawaiian monk seal) (Eukaryotes > Animals > Mammals > Carnivora)
Projected from a reference pathway through KEGG orthologs, so not all of it need apply to this organism.

## Further reactions
4alpha-Methyl-5alpha-ergosta-8,14,24(28)-trien-3beta-ol <=> 4alpha-Methylfecosterol. 4alpha-Methyl-5alpha-ergosta-8,14,24(28)-trien-3beta-ol + NADPH + H+ <=> 4alpha-Methylfecosterol + NADP+ (R07483, EC 1.3.1.70). Catalysed by Delta14-sterol reductase: TM7SF2.
4alpha-Methylfecosterol <=> 24-Methylenelophenol (R07484, EC 5.3.3.5). Catalysed by cholestenol Delta-isomerase: EBP.
Delta7-Avenasterol <=> 5-Dehydroavenasterol. Delta7-Avenasterol + 2 Ferrocytochrome b5 + Oxygen + 2 H+ <=> 5-Dehydroavenasterol + 2 Ferricytochrome b5 + 2 H2O (R07486, EC 1.14.19.20). Catalysed by Delta7-sterol 5-desaturase: SC5D.
5-Dehydroavenasterol <=> Isofucosterol (R07487, EC 1.3.1.21). Catalysed by 7-dehydrocholesterol reductase: DHCR7.
Isofucosterol <=> beta-Sitosterol. Isofucosterol + NADPH + H+ <=> beta-Sitosterol + NADP+ (R07488, EC 1.3.1.-). Catalysed by Delta24-sterol reductase: DHCR24.
Episterol <=> 5-Dehydroepisterol. Episterol + 2 Ferrocytochrome b5 + Oxygen + 2 H+ <=> 5-Dehydroepisterol + 2 Ferricytochrome b5 + 2 H2O (R07491, EC 1.14.19.20). Catalysed by Delta7-sterol 5-desaturase: SC5D.
5-Dehydroepisterol <=> 24-Methylenecholesterol (R07492, EC 1.3.1.21). Catalysed by 7-dehydrocholesterol reductase: DHCR7.
24-Methylenecholesterol <=> Campesterol. 24-Methylenecholesterol + NADPH + H+ <=> Campesterol + NADP+ (R07493, EC 1.3.1.-). Catalysed by Delta24-sterol reductase: DHCR24.
(3S)-Citramalyl-CoA <=> Acetyl-CoA + Pyruvate (R00237, EC 4.1.3.25). Catalysed by (S)-citramalyl-CoA lyase: CLYBL (110585905).
OPC8-CoA <=> trans-2-Enoyl-OPC8-CoA. OPC8-CoA + FAD <=> trans-2-Enoyl-OPC8-CoA + FADH2 (R07888, EC 1.3.3.6). Catalysed by acyl-CoA oxidase: ACOX3, ACOX1.
3-Oxo-OPC8-CoA <=> OPC6-CoA. OPC6-CoA + Acetyl-CoA <=> CoA + 3-Oxo-OPC8-CoA (R07891, EC 2.3.1.16). Catalysed by acetyl-CoA acyltransferase 1: ACAA1.
OPC6-CoA <=> trans-2-Enoyl-OPC6-CoA. OPC6-CoA + FAD <=> trans-2-Enoyl-OPC6-CoA + FADH2 (R07892, EC 1.3.3.6). Catalysed by acyl-CoA oxidase: ACOX3, ACOX1.
3-Oxo-OPC6-CoA <=> OPC4-CoA. OPC4-CoA + Acetyl-CoA <=> CoA + 3-Oxo-OPC6-CoA (R07895, EC 2.3.1.16). Catalysed by acetyl-CoA acyltransferase 1: ACAA1.
OPC4-CoA <=> trans-2-Enoyl-OPC4-CoA. OPC4-CoA + FAD <=> trans-2-Enoyl-OPC4-CoA + FADH2 (R07896, EC 1.3.3.6). Catalysed by acyl-CoA oxidase: ACOX3, ACOX1.
3-Oxo-OPC4-CoA <=> (+)-7-Isojasmonic acid CoA. (+)-7-Isojasmonic acid CoA + Acetyl-CoA <=> CoA + 3-Oxo-OPC4-CoA (R07899, EC 2.3.1.16). Catalysed by acetyl-CoA acyltransferase 1: ACAA1.
Pyruvate <=> Oxaloacetate. ATP + Pyruvate + HCO3- <=> ADP + Orthophosphate + Oxaloacetate (R00344, EC 6.4.1.1). Catalysed by pyruvate carboxylase: PC (110576379).
Citrate <=> Acetyl-CoA. ATP + Citrate + CoA <=> ADP + Orthophosphate + Acetyl-CoA + Oxaloacetate (R00352, EC 2.3.3.8). Catalysed by ATP citrate (pro-S)-lyase: ACLY (110573317).
(2S)-Ethylmalonyl-CoA <=> (2R)-Ethylmalonyl-CoA (R09979, EC 5.1.99.1). Catalysed by methylmalonyl-CoA/ethylmalonyl-CoA epimerase: MCEE.
2-Oxoglutarate <=> L-Glutamate. L-Glutamate + NADP+ + H2O <=> 2-Oxoglutarate + Ammonia + NADPH + H+ (R00248, EC 1.4.1.3). Catalysed by glutamate dehydrogenase (NAD(P)+): GLUD1 (110589666).
D-Erythrose 4-phosphate + Glycerone phosphate <=> Sedoheptulose 1,7-bisphosphate. Sedoheptulose 1,7-bisphosphate <=> Glycerone phosphate + D-Erythrose 4-phosphate (R01829, EC 4.1.2.13). Catalysed by fructose-bisphosphate aldolase, class I: ALDOB, ALDOA, ALDOC.
3-Methyl-2-oxobutanoic acid <=> L-Valine. L-Valine + 2-Oxoglutarate <=> 3-Methyl-2-oxobutanoic acid + L-Glutamate (R01214, EC 2.6.1.42). Catalysed by branched-chain amino acid aminotransferase: BCAT2, BCAT1.
(S)-3-Methyl-2-oxopentanoic acid <=> L-Isoleucine. L-Isoleucine + 2-Oxoglutarate <=> (S)-3-Methyl-2-oxopentanoic acid + L-Glutamate (R02199, EC 2.6.1.42). Catalysed by branched-chain amino acid aminotransferase: BCAT2, BCAT1.
D-Glycerate <=> 2-Phospho-D-glycerate. D-Glycerate + ATP <=> 2-Phospho-D-glycerate + ADP (R08572, EC 2.7.1.165). Catalysed by glycerate 2-kinase: GLYCTK (110584891).
L-Glutamate <=> L-Glutamyl-tRNA(Glu). tRNA(Glu) + L-Glutamate + ATP <=> L-Glutamyl-tRNA(Glu) + Diphosphate + AMP (R05578, EC 6.1.1.17). Catalysed by glutamyl-tRNA synthetase: EARS2 (110577519); bifunctional glutamyl/prolyl-tRNA synthetase: EPRS1 (110588188).
Malonyl-[acp] methyl ester <=> 3-Ketoglutaryl-[acp] methyl ester. Malonyl-[acp] methyl ester + Malonyl-[acyl-carrier protein] <=> 3-Ketoglutaryl-[acp] methyl ester + CO2 + Acyl-carrier protein (R10115, EC 2.3.1.179). Catalysed by 3-oxoacyl-[acyl-carrier-protein] synthase II: OXSM.
Glutaryl-[acp] methyl ester <=> 3-Ketopimeloyl-[acp] methyl ester. Glutaryl-[acp] methyl ester + Malonyl-[acyl-carrier protein] <=> 3-Ketopimeloyl-[acp] methyl ester + CO2 + Acyl-carrier protein (R10119, EC 2.3.1.179). Catalysed by 3-oxoacyl-[acyl-carrier-protein] synthase II: OXSM.
Uridine <=> alpha-D-Ribose 1-phosphate. Uridine + Orthophosphate <=> Uracil + alpha-D-Ribose 1-phosphate (R01876, EC 2.4.2.3). Catalysed by uridine phosphorylase: UPP2 (110592322), UPP1 (110592630).
Riboflavin <=> FMN. ATP + Riboflavin <=> ADP + FMN (R00549, EC 2.7.1.26). Catalysed by riboflavin kinase: RFK (110579717).
FMN <=> FAD. ATP + FMN <=> Diphosphate + FAD (R00161, EC 2.7.7.2). Catalysed by FAD synthetase: FLAD1 (110573570).
5-Methoxy-2-methyl-3-(all-trans-polyprenyl)benzene-1,4-diol <=> 3-Demethylubiquinol. 5-Methoxy-2-methyl-3-(all-trans-polyprenyl)benzene-1,4-diol + Reduced acceptor + Oxygen <=> 3-Demethylubiquinol + Acceptor + H2O (R12067, EC 1.14.99.60). Catalysed by 3-demethoxyubiquinol 3-hydroxylase: COQ7.
L-Cystathionine <=> L-Homocysteine. L-Cystathionine + H2O <=> L-Homocysteine + Ammonia + Pyruvate (R01286, EC 4.4.1.13). Catalysed by kynurenine---oxoglutarate transaminase / cysteine-S-conjugate beta-lyase / glutamine---phenylpyruvate transaminase: KYAT3 (110580357), KYAT1 (110581569).
L-Homocysteine <=> L-Methionine. 5-Methyltetrahydrofolate + L-Homocysteine <=> Tetrahydrofolate + L-Methionine (R00946, EC 2.1.1.13). Catalysed by 5-methyltetrahydrofolate--homocysteine methyltransferase: MTR (110585954).
Cob(II)yrinate a,c diamide <=> Adenosyl cobyrinate a,c diamide. 2 ATP + 2 Cob(II)yrinate a,c diamide + [Reduced NADPH---hemoprotein reductase] <=> 2 Triphosphate + 2 Adenosyl cobyrinate a,c diamide + [Oxidized NADPH---hemoprotein reductase] (R12184, EC 2.5.1.17). Catalysed by cob(I)alamin adenosyltransferase: MMAB (110592491).
5-Carboxy-2-pentenoyl-CoA <=> (3S)-3-Hydroxyadipyl-CoA. 5-Carboxy-2-pentenoyl-CoA + H2O <=> (3S)-3-Hydroxyadipyl-CoA (R06942, EC 4.2.1.17). Catalysed by enoyl-CoA hydratase: ECHS1; enoyl-CoA hydratase / 3-hydroxyacyl-CoA dehydrogenase / 3,2-trans-enoyl-CoA isomerase: EHHADH; enoyl-CoA hydratase / long-chain 3-hydroxyacyl-CoA dehydrogenase: HADHA.
(3S)-3-Hydroxyadipyl-CoA <=> 3-Oxoadipyl-CoA. (3S)-3-Hydroxyadipyl-CoA + NAD+ <=> 3-Oxoadipyl-CoA + NADH + H+ (R06941, EC 1.1.1.35). Catalysed by 3-hydroxyacyl-CoA dehydrogenase: HADH; enoyl-CoA hydratase / 3-hydroxyacyl-CoA dehydrogenase / 3,2-trans-enoyl-CoA isomerase: EHHADH.
D-Fructose 6-phosphate <=> D-Mannose 6-phosphate. D-Mannose 6-phosphate <=> D-Fructose 6-phosphate (R00772, EC 5.3.1.8). Catalysed by mannose-6-phosphate isomerase: MPI (110583839).
L-Galactose <=> L-Galactono-1,4-lactone. L-Galactose + NAD+ <=> L-Galactono-1,4-lactone + NADH + H+ (R07675, EC 1.1.1.122). Catalysed by D-threo-aldose 1-dehydrogenase: HSD17B14 (110572848).
Oxaloacetate <=> L-Aspartate. L-Aspartate + 2-Oxoglutarate <=> Oxaloacetate + L-Glutamate (R00355, EC 2.6.1.1). Catalysed by aspartate aminotransferase, cytoplasmic: GOT1L1, GOT1; aspartate aminotransferase, mitochondrial: GOT2.
Pyruvate <=> L-Alanine. L-Alanine + 2-Oxoglutarate <=> Pyruvate + L-Glutamate (R00258, EC 2.6.1.2). Catalysed by alanine transaminase: GPT (110579008), GPT2 (110594296).
L-Glutamate <=> N-Acetyl-L-glutamate. Acetyl-CoA + L-Glutamate <=> CoA + N-Acetyl-L-glutamate (R00259, EC 2.3.1.1). Catalysed by N-acetylglutamate synthase: NAGS (110573297).
7,8-Dihydroneopterin 3'-triphosphate <=> 6-Carboxy-5,6,7,8-tetrahydropterin. 7,8-Dihydroneopterin 3'-triphosphate + H2O <=> 6-Carboxy-5,6,7,8-tetrahydropterin + Acetaldehyde + Triphosphate (R09959, EC 4.1.2.50). Catalysed by 6-pyruvoyltetrahydropterin/6-carboxytetrahydropterin synthase: 110576930, PTS, 123325711.
Acetate <=> Acetyl-CoA. ATP + Acetate + CoA <=> AMP + Diphosphate + Acetyl-CoA (R00235, EC 6.2.1.1). Catalysed by acetyl-CoA synthetase: ACSS2 (110579393), ACSS1 (110590060).
2-Oxo-3-hydroxy-4-phosphobutanoate <=> O-Phospho-4-hydroxy-L-threonine. O-Phospho-4-hydroxy-L-threonine + 2-Oxoglutarate <=> 2-Oxo-3-hydroxy-4-phosphobutanoate + L-Glutamate (R05085, EC 2.6.1.52). Catalysed by phosphoserine aminotransferase: PSAT1.
Pyridoxine phosphate <=> Pyridoxal phosphate. Pyridoxine phosphate + Oxygen <=> Hydrogen peroxide + Pyridoxal phosphate (R00278, EC 1.4.3.5). Catalysed by pyridoxamine 5'-phosphate oxidase: PNPO (110592889).
Thiamin monophosphate <=> Thiamine. Thiamin monophosphate + H2O <=> Thiamine + Orthophosphate (R02135, EC 3.1.3.1, 3.1.3.2). Catalysed by alkaline phosphatase: ALPL, ALPI; low molecular weight phosphotyrosine protein phosphatase: 110576826, 110585006, ACP1 (110587213).
Thiamine <=> Thiamin diphosphate. ATP + Thiamine <=> AMP + Thiamin diphosphate (R00619, EC 2.7.6.2). Catalysed by thiamine pyrophosphokinase: TPK1 (110582737).
L-Tryptophan <=> Tryptamine. L-Tryptophan <=> Tryptamine + CO2 (R00685, EC 4.1.1.105, 4.1.1.28). Catalysed by aromatic-L-amino-acid/L-tryptophan decarboxylase: DDC.
2-trans,6-trans-Farnesal <=> Farnesoic acid. 2-trans,6-trans-Farnesal + NAD+ + H2O <=> Farnesoic acid + NADH + H+ (R08146, EC 1.2.1.3). Catalysed by aldehyde dehydrogenase (NAD+): ALDH16A1, ALDH1B1, ALDH3A2, ALDH2.
L-Threonine <=> 2-Oxobutanoate. L-Threonine <=> 2-Oxobutanoate + Ammonia (R00996, EC 4.3.1.19). Catalysed by L-serine/L-threonine ammonia-lyase: SDSL (110588303), SDS (110588320).
L-Cystathionine <=> L-Cysteine. L-Cystathionine + H2O <=> L-Cysteine + Ammonia + 2-Oxobutanoate (R01001, EC 4.4.1.1). Catalysed by cystathionine gamma-lyase: CTH (110570134).
L-Tyrosine <=> Tyramine. L-Tyrosine <=> Tyramine + CO2 (R00736, EC 4.1.1.28). Catalysed by aromatic-L-amino-acid/L-tryptophan decarboxylase: DDC.
Ammonia <=> L-Glutamine. ATP + L-Glutamate + Ammonia <=> ADP + Orthophosphate + L-Glutamine (R00253, EC 6.3.1.2). Catalysed by glutamine synthetase: GLUL (110574111).
(2R)-3-Sulfolactate <=> 3-Sulfopyruvate. (2R)-3-Sulfolactate + NAD+ <=> 3-Sulfopyruvate + NADH + H+ (R07136, EC 1.1.1.37). Catalysed by malate dehydrogenase: MDH1; malate dehydrogenase: 110582490, MDH2.
N-Acetylornithine <=> L-Ornithine. N-Acetylornithine + H2O <=> Acetate + L-Ornithine (R00669, EC 3.5.1.14). Catalysed by aminoacylase: 110584947.
L-Aspartate <=> beta-Alanine. L-Aspartate <=> beta-Alanine + CO2 (R00489, EC 4.1.1.11, 4.1.1.15). Catalysed by glutamate decarboxylase: GAD2, GAD1; sulfinoalanine decarboxylase / aspartate 1-decarboxylase: GADL1 (110570792), CSAD (110577388).
Acetoacetate <=> (R)-3-Hydroxybutanoate. (R)-3-Hydroxybutanoate + NAD+ <=> Acetoacetate + NADH + H+ (R01361, EC 1.1.1.30). Catalysed by 3-hydroxybutyrate dehydrogenase: BDH1 (110582384).
Sarcosine <=> Glycine. Sarcosine + H2O + Oxygen <=> Glycine + Formaldehyde + Hydrogen peroxide (R00610, EC 1.5.3.1). Catalysed by sarcosine oxidase / L-pipecolate oxidase: PIPOX (110592885).
L-Serine <=> Pyruvate. L-Serine <=> Pyruvate + Ammonia (R00220, EC 4.3.1.17, 4.3.1.19). Catalysed by L-serine/L-threonine ammonia-lyase: SDSL, SDS.
Spermine <=> 3-Aminopropanal. Spermine + Oxygen + H2O <=> Spermidine + 3-Aminopropanal + Hydrogen peroxide (R09076, EC 1.5.3.16). Catalysed by spermine oxidase: SMOX (110579489).
3-Aminopropanal <=> beta-Alanine. 3-Aminopropanal + NAD+ + H2O <=> beta-Alanine + NADH + H+ (R00904, EC 1.2.1.3, 1.2.1.5). Catalysed by aldehyde dehydrogenase (NAD+): ALDH16A1, ALDH1B1, ALDH3A2, ALDH2; aldehyde dehydrogenase (NAD(P)+): ALDH3B2 (110576053), ALDH3B1 (110576056), 110584442; aldehyde dehydrogenase family 9 member A1: ALDH9A1; aldehyde dehydrogenase family 7 member A1: ALDH7A1.
Caffeine <=> 1,7-Dimethylxanthine. Caffeine + NADPH + Oxygen + H+ <=> 1,7-Dimethylxanthine + NADP+ + Formaldehyde + H2O (R07939, EC 1.14.14.1). Catalysed by cytochrome P450 family 1 subfamily A2: 110584050.
dTDP-glucose <=> dTDP-4-oxo-6-deoxy-D-glucose. dTDP-glucose <=> dTDP-4-oxo-6-deoxy-D-glucose + H2O (R06513, EC 4.2.1.46). Catalysed by dTDP-glucose 4,6-dehydratase: TGDS (110585837).
N-Acetyl-alpha-D-galactosamine 1-phosphate <=> UDP-N-acetyl-D-galactosamine. UTP + N-Acetyl-alpha-D-galactosamine 1-phosphate <=> Diphosphate + UDP-N-acetyl-D-galactosamine (R10183, EC 2.7.7.83). Catalysed by UDP-N-acetylglucosamine/UDP-N-acetylgalactosamine diphosphorylase: UAP1L1, UAP1.
Glycerone <=> Glycerone phosphate. ATP + Glycerone <=> ADP + Glycerone phosphate (R01011, EC 2.7.1.29). Catalysed by triose/dihydroxyacetone kinase / FAD-AMP lyase (cyclizing): TKFC (110576317).
L-Arginine <=> Agmatine. L-Arginine <=> Agmatine + CO2 (R00566, EC 4.1.1.19). Catalysed by arginine decarboxylase: AZIN2 (110574866).
(S)-Malate <=> Pyruvate + CO2. (S)-Malate + NADP+ <=> Pyruvate + CO2 + NADPH + H+ (R00216, EC 1.1.1.40). Catalysed by malate dehydrogenase (oxaloacetate-decarboxylating)(NADP+): ME3 (110577211), ME1 (110583596).
Sulfate <=> Adenylyl sulfate. ATP + Sulfate <=> Diphosphate + Adenylyl sulfate (R00529, EC 2.7.7.4). Catalysed by 3'-phosphoadenosine 5'-phosphosulfate synthase: PAPSS1 (110575526), PAPSS2 (110585945).
Adenylyl sulfate <=> 3'-Phosphoadenylyl sulfate. ATP + Adenylyl sulfate <=> ADP + 3'-Phosphoadenylyl sulfate (R00509, EC 2.7.1.25). Catalysed by 3'-phosphoadenosine 5'-phosphosulfate synthase: PAPSS1, PAPSS2.
2,5-Dioxopentanoate <=> 2-Oxoglutarate. 2,5-Dioxopentanoate + NADP+ + H2O <=> 2-Oxoglutarate + NADPH + H+ (R00264, EC 1.2.1.3). Catalysed by aldehyde dehydrogenase (NAD+): ALDH16A1, ALDH1B1, ALDH3A2, ALDH2.
Phenylpyruvate <=> L-Phenylalanine. L-Phenylalanine + 2-Oxoglutarate <=> Phenylpyruvate + L-Glutamate (R00694, EC 2.6.1.1, 2.6.1.5). Catalysed by tyrosine aminotransferase: TAT; aspartate aminotransferase, cytoplasmic: GOT1L1, GOT1; aspartate aminotransferase, mitochondrial: GOT2.
alpha-D-Glucose 6-phosphate <=> D-Glucose 1-phosphate. D-Glucose 1-phosphate <=> alpha-D-Glucose 6-phosphate (R00959, EC 5.4.2.2). Catalysed by phosphoglucomutase: PGM1; phosphoglucomutase / phosphopentomutase: PGM2 (110590748).
L-Glutamate 5-semialdehyde <=> L-Glutamate. L-Glutamate 5-semialdehyde + NADP+ + H2O <=> L-Glutamate + NADPH + H+ (R13148, EC 1.2.1.88). Catalysed by 1-pyrroline-5-carboxylate dehydrogenase: ALDH4A1 (110574718).
D-Mannose 6-phosphate <=> 3-Deoxy-D-glycero-D-galacto-non-2-ulopyranosonate 9-phosphate. Phosphoenolpyruvate + D-Mannose 6-phosphate + H2O <=> 3-Deoxy-D-glycero-D-galacto-non-2-ulopyranosonate 9-phosphate + Orthophosphate (R11439, EC 2.5.1.132). Catalysed by sialic acid synthase: NANS.
3-Deoxy-D-glycero-D-galacto-non-2-ulopyranosonate <=> CMP-3-deoxy-D-glycero-D-galacto-non-2-ulopyranosonate. CTP + 3-Deoxy-D-glycero-D-galacto-non-2-ulopyranosonate <=> Diphosphate + CMP-3-deoxy-D-glycero-D-galacto-non-2-ulopyranosonate (R11441, EC 2.7.7.92). Catalysed by N-acylneuraminate/3-deoxy-D-glycero-D-galacto-nononate cytidylyltransferase: CMAS.
UDP-glucuronate <=> UDP-D-xylose. UDP-glucuronate <=> UDP-D-xylose + CO2 (R01384, EC 4.1.1.35). Catalysed by UDP-glucuronate decarboxylase: UXS1 (110572068).
myo-Inositol <=> D-Glucuronate. myo-Inositol + Oxygen <=> D-Glucuronate + H2O (R01184, EC 1.13.99.1). Catalysed by inositol oxygenase: MIOX (110578306).
N-Acetyl-D-glucosamine <=> N-Acetyl-D-glucosamine 6-phosphate. ATP + N-Acetyl-D-glucosamine <=> ADP + N-Acetyl-D-glucosamine 6-phosphate (R01201, EC 2.7.1.59). Catalysed by N-acetylglucosamine kinase: NAGK (110588680).
L-Ornithine <=> Putrescine. L-Ornithine <=> Putrescine + CO2 (R00670, EC 4.1.1.17). Catalysed by ornithine decarboxylase: 110575410, ODC1 (110587592), 110590886.
Lc3Cer <=> Paragloboside. UDP-D-galactose + Lc3Cer <=> UDP + Paragloboside (R05977, EC 2.4.1.275, 2.4.1.-). Catalysed by beta-1,4-galactosyltransferase 1: B4GALT1; beta-1,4-galactosyltransferase 2: B4GALT2; beta-1,4-galactosyltransferase 3: B4GALT3; beta-1,4-galactosyltransferase 4: B4GALT4 (110582414).
Hexadecanoic acid <=> Palmitoyl-CoA. ATP + Hexadecanoic acid + CoA <=> AMP + Palmitoyl-CoA + Diphosphate (R01280, EC 6.2.1.3). Catalysed by long-chain-fatty-acid---CoA ligase: ACSL4 (110570546), ACSL1 (110584237), ACSL5 (110589571), ACSL6 (110591300), ACSL3 (110591788); long-chain-fatty-acid---CoA ligase: ACSBG1 (110578147), 110593908, 110594059.
Ubiquinone + NADH + H+ => Ubiquinol + NAD+. Ubiquinone + NADH + H+ + 4 H+ <=> Ubiquinol + NAD+ + 4 H+ (R11945, EC 7.1.1.2). Catalysed by NADH dehydrogenase (ubiquinone) Fe-S protein 1: NDUFS1 (110591803); NADH dehydrogenase (ubiquinone) Fe-S protein 2: NDUFS2 (110573390); NADH dehydrogenase (ubiquinone) Fe-S protein 3: NDUFS3 (110576300); NADH dehydrogenase (ubiquinone) Fe-S protein 7: NDUFS7 (110593830); NADH dehydrogenase (ubiquinone) Fe-S protein 8: NDUFS8 (110576057); NADH dehydrogenase (ubiquinone) flavoprotein 1: NDUFV1 (110576051); NADH dehydrogenase (ubiquinone) flavoprotein 2: NDUFV2 (110579816).
Ubiquinone + Succinate <=> Ubiquinol + Fumarate (R13223, EC 1.3.5.1). Catalysed by succinate dehydrogenase (ubiquinone) flavoprotein subunit: SDHA; succinate dehydrogenase (ubiquinone) iron-sulfur subunit: SDHB.
D-Ribose 5-phosphate <=> 5-Phospho-alpha-D-ribose 1-diphosphate. ATP + D-Ribose 5-phosphate <=> AMP + 5-Phospho-alpha-D-ribose 1-diphosphate (R01049, EC 2.7.6.1). Catalysed by ribose-phosphate pyrophosphokinase: PRPS1 (110570243), PRPS2 (110575097), PRPS1L1 (110580045).
(Glc)3 (GlcNAc)2 (Man)9 (PP-Dol)1 + Protein asparagine <=> Dolichyl diphosphate + (Glc)3 (GlcNAc)2 (Man)9 (Asn)1. Protein asparagine + G00008 <=> Dolichyl diphosphate + G00009 (R05976, EC 2.4.99.18). Catalysed by dolichyl-diphosphooligosaccharide---protein glycosyltransferase: STT3B (110570865), STT3A (110586360); dolichyl-diphosphooligosaccharide---protein glycosyltransferase subunit 1 (ribophorin I): RPN1 (110585109); dolichyl-diphosphooligosaccharide---protein glycosyltransferase subunit 2 (ribophorin II): RPN2 (110579365); dolichyl-diphosphooligosaccharide---protein glycosyltransferase subunit DAD1/OST2: DAD1 (110585127); dolichyl-diphosphooligosaccharide---protein glycosyltransferase subunit DDOST/WBP1: DDOST (110575161).
ADP + Orthophosphate <=> ATP + H2O. ATP + H2O <=> ADP + Orthophosphate (R00086, EC 3.6.1.15, 3.6.1.5, 3.6.1.-). Catalysed by adenosinetriphosphatase: ENTPD2 (110581252); apyrase: ENTPD8 (110581299), ENTPD1 (110589266), ENTPD3 (110594311); nucleoside-triphosphatase: NTPCR (110585957).
Malonyl-[acyl-carrier protein] + Hexadecanoyl-[acp] <=> 3-Oxostearoyl-[acp]. Hexadecanoyl-[acp] + Malonyl-[acyl-carrier protein] <=> 3-Oxostearoyl-[acp] + Acyl-carrier protein + CO2 (R07762, EC 2.3.1.179, 2.3.1.199). Catalysed by 3-oxoacyl-[acyl-carrier-protein] synthase II: OXSM; elongation of very long chain fatty acids protein 6: ELOVL6 (110575539).
Tetradecanoyl-[acp] <=> Tetradecanoic acid. Tetradecanoyl-[acp] + H2O <=> Acyl-carrier protein + Tetradecanoic acid (R08159, EC 3.1.2.14). Catalysed by fatty acid synthase, animal type: FASN.
Hexadecanoyl-[acp] <=> Hexadecanoic acid. Hexadecanoyl-[acp] + H2O <=> Acyl-carrier protein + Hexadecanoic acid (R01706, EC 2.3.1.85). Catalysed by fatty acid synthase, animal type: FASN.
Hexadecanoic acid <=> Palmitoyl-CoA. Palmitoyl-CoA + H2O <=> CoA + Hexadecanoic acid (R01274, EC 3.1.2.2, 3.1.2.22). Catalysed by acyl-coenzyme A thioesterase 1/2/4: ACOT4 (110571431), 110580062; palmitoyl-protein thioesterase: PPT1 (110574935), PPT2 (110586829); acyl-coenzyme A thioesterase 7: ACOT7 (110574631).
Palmitoyl-CoA + Retinol <=> CoA + Retinyl palmitate (R02367, EC 2.3.1.76). Catalysed by diacylglycerol O-acyltransferase 1: DGAT1; diacylglycerol O-acyltransferase 2-like protein 4: AWAT2 (110572309).
Links Retinyl palmitate and Hexadecanoic acid + Retinol. Retinyl palmitate + H2O <=> Retinol + Hexadecanoic acid (R02368, EC 3.1.1.-). Catalysed by patatin-like phospholipase domain-containing protein 4: PNPLA4 (110582579).
Retinol <=> Retinal. Retinol + NAD+ <=> Retinal + NADH + H+ (R02124, EC 1.1.1.1, 1.1.1.105). Catalysed by S-(hydroxymethyl)glutathione dehydrogenase / alcohol dehydrogenase: 110572115; retinol dehydrogenase / 3alpha-hydroxysteroid dehydrogenase: DHRS9; retinol dehydrogenase 16: 110577834; 17beta-estradiol 17-dehydrogenase / all-trans-retinol dehydrogenase (NAD+) / 3alpha(17beta)-hydroxysteroid dehydrogenase (NAD+): 110577830; alcohol dehydrogenase 1/7: 110572111; alcohol dehydrogenase 6: 110572141; alcohol dehydrogenase 4: ADH4 (110572113); all-trans-retinol dehydrogenase (NAD+): SDR16C5 (110578646); dehydrogenase/reductase SDR family member 7C: DHRS7C (110584591).
Retinal <=> beta-Carotene. beta-Carotene + Oxygen <=> 2 Retinal (R00032, EC 1.13.11.63). Catalysed by beta-carotene 15,15'-dioxygenase: BCO1 (110594207).
Retinal <=> Retinoate. Retinal + NAD+ + H2O <=> Retinoate + NADH + H+ (R02123, EC 1.2.1.36). Catalysed by retinal dehydrogenase: ALDH1A3 (110572260), ALDH1A2 (110583844), ALDH1A1 (110584415).
Retinoate <=> all-trans-4-Hydroxyretinoic acid. Retinoate + [Reduced NADPH---hemoprotein reductase] + Oxygen <=> all-trans-4-Hydroxyretinoic acid + [Oxidized NADPH---hemoprotein reductase] + H2O (R08392, EC 1.14.14.1, 1.14.14.-). Catalysed by cytochrome P450 family 1 subfamily A1: 110583893; cytochrome P450 family 1 subfamily A2: 110584050; cytochrome P450 family 2 subfamily A: 110578340, 110590333; cytochrome P450 family 2 subfamily B: 110590260; cytochrome P450 family 2 subfamily C: 110589090, 110589295; cytochrome P450 family 2 subfamily S1: 110590190; cytochrome P450 family 2 subfamily W1: 110571954; cytochrome P450 family 3 subfamily A: 110571974; cytochrome P450 family 26 subfamily A: 110589518; cytochrome P450 family 26 subfamily B: 110588803; cytochrome P450 family 26 subfamily C: 110589621.
Retinal <=> Retinoate. Retinal + Oxygen + H2O <=> Retinoate + Hydrogen peroxide (R02125, EC 1.2.3.1). Catalysed by aldehyde oxidase: 110591947, 110592050, 110592052.
Links Retinol and Retinyl ester. Acyl-CoA + Retinol <=> CoA + Retinyl ester (R02366, EC 2.3.1.76). Catalysed by diacylglycerol O-acyltransferase 1: DGAT1; diacylglycerol O-acyltransferase 2-like protein 4: AWAT2.
Links Retinyl ester and 11-cis-Retinol. Retinyl ester + H2O <=> 11-cis-Retinol + Fatty acid (R08388, EC 3.1.1.64). Catalysed by retinoid isomerohydrolase / lutein isomerase: RPE65 (110570126).
11-cis-Retinol <=> 11-cis-Retinyl palmitate. Palmitoyl-CoA + 11-cis-Retinol <=> CoA + 11-cis-Retinyl palmitate (R08381, EC 2.3.1.76). Catalysed by diacylglycerol O-acyltransferase 1: DGAT1.
11-cis-Retinol <=> 11-cis-Retinyl palmitate. Palmitoylphosphatidylcholine + 11-cis-Retinol <=> 11-cis-Retinyl palmitate + 2-Acyl-sn-glycero-3-phosphocholine (R08389, EC 2.3.1.135). Catalysed by phosphatidylcholine-retinol O-acyltransferase: LRAT (110588483).
Retinol <=> Retinal. Retinol + NADP+ <=> Retinal + NADPH + H+ (R08379, EC 1.1.1.300, 1.1.1.-). Catalysed by short-chain dehydrogenase/reductase 3: DHRS3 (110574679); dehydrogenase/reductase SDR family member 4: 110585445; retinol dehydrogenase 8: RDH8 (110594008); retinol dehydrogenase 10: RDH10 (110578650); retinol dehydrogenase 11: RDH11 (110571411); retinol dehydrogenase 12: RDH12 (110571412); retinol dehydrogenase 13: RDH13 (110573615).
Links Retinol and Retinyl ester. Phosphatidylcholine + Retinol <=> 2-Acyl-sn-glycero-3-phosphocholine + Retinyl ester (R08387, EC 2.3.1.135). Catalysed by phosphatidylcholine-retinol O-acyltransferase: LRAT.
CoA <=> Acyl-carrier protein. CoA + Apo-[acyl-carrier protein] <=> Adenosine 3',5'-bisphosphate + Acyl-carrier protein (R01625, EC 2.7.8.-). Catalysed by 4'-phosphopantetheinyl transferase: AASDHPPT (110586187).
Pantetheine 4'-phosphate <=> Dephospho-CoA. Dephospho-CoA + H2O <=> Pantetheine 4'-phosphate + AMP (R03036, EC 3.6.1.9). Catalysed by ectonucleotide pyrophosphatase/phosphodiesterase family member 1/3: ENPP1 (110583164), ENPP3 (110583244).
Acetyl-CoA <=> Malonyl-CoA. Malonyl-CoA <=> Acetyl-CoA + CO2 (R00233, EC 4.1.1.9). Catalysed by malonyl-CoA decarboxylase: MLYCD (110591702).
Malonyl-CoA <=> Very-long-chain 3-oxoacyl-CoA. Very-long-chain acyl-CoA + Malonyl-CoA <=> Very-long-chain 3-oxoacyl-CoA + CO2 + CoA (R10825, EC 2.3.1.199). Catalysed by elongation of very long chain fatty acids protein 6: ELOVL6; elongation of very long chain fatty acids protein 2: ELOVL2 (110586935); elongation of very long chain fatty acids protein 5: ELOVL5 (110582013); elongation of very long chain fatty acids protein 1: ELOVL1 (110574971); elongation of very long chain fatty acids protein 3: ELOVL3 (110589606); elongation of very long chain fatty acids protein 4: ELOVL4 (110583037); elongation of very long chain fatty acids protein 7: ELOVL7 (110590981).
Acetoacetyl-CoA <=> Acetoacetate. Succinyl-CoA + Acetoacetate <=> Succinate + Acetoacetyl-CoA (R00410, EC 2.8.3.5). Catalysed by 3-oxoacid CoA-transferase: OXCT1 (110589907).
Acetoacetyl-CoA <=> Acetoacetate. ATP + Acetoacetate + CoA <=> AMP + Diphosphate + Acetoacetyl-CoA (R01357, EC 6.2.1.16). Catalysed by acetoacetyl-CoA synthetase: AACS (110588351).
Cholesterol <=> Cholesterol sulfate. Cholesterol + Sulfate <=> Cholesterol sulfate + H2O (R08941, EC 3.1.6.2). Catalysed by steryl-sulfatase: STS (110570193).
Cholesterol <=> Cholesterol sulfate. Cholesterol + 3'-Phosphoadenylyl sulfate <=> Cholesterol sulfate + Adenosine 3',5'-bisphosphate (R08977, EC 2.8.2.2). Catalysed by alcohol sulfotransferase: SULT2B1 (110572928).
3alpha,7alpha-Dihydroxy-5beta-cholestane <=> 3alpha,7alpha,12alpha-Trihydroxy-5beta-cholestane. 3alpha,7alpha-Dihydroxy-5beta-cholestane + [Reduced NADPH---hemoprotein reductase] + Oxygen <=> 3alpha,7alpha,12alpha-Trihydroxy-5beta-cholestane + [Oxidized NADPH---hemoprotein reductase] + H2O (R07204, EC 1.14.14.139). Catalysed by sterol 12-alpha-hydroxylase: 110570803.
Chenodeoxycholoyl-CoA <=> Chenodeoxycholate. Chenodeoxycholoyl-CoA + AMP + Diphosphate <=> Chenodeoxycholate + CoA + ATP (R08743, EC 6.2.1.7). Catalysed by solute carrier family 27 (fatty acid transporter), member 5: SLC27A5.
Episterol <=> 5,7,24(28)-Ergostatrienol. Episterol + 2 Ferrocytochrome b5 + Oxygen + 2 H+ <=> 5,7,24(28)-Ergostatrienol + 2 Ferricytochrome b5 + 2 H2O (R07505). Catalysed by Delta7-sterol 5-desaturase: SC5D.
24-Methylenecholesterol <=> 24-epi-Campesterol. 24-Methylenecholesterol + NADPH + H+ <=> 24-epi-Campesterol + NADP+ (R11096, EC 1.3.1.-). Catalysed by Delta24-sterol reductase: DHCR24.
beta-Alanine <=> beta-Alanyl-L-lysine. ATP + L-Lysine + beta-Alanine <=> ADP + Orthophosphate + beta-Alanyl-L-lysine (R00910, EC 6.3.2.11). Catalysed by carnosine synthase: CARNS1 (110576037).
beta-Alanine <=> Carnosine. ATP + L-Histidine + beta-Alanine <=> ADP + Orthophosphate + Carnosine (R01164, EC 6.3.2.11). Catalysed by carnosine synthase: CARNS1.
Carnosine <=> beta-Alanyl-N(pi)-methyl-L-histidine. S-Adenosyl-L-methionine + Carnosine <=> S-Adenosyl-L-homocysteine + beta-Alanyl-N(pi)-methyl-L-histidine (R02144, EC 2.1.1.22). Catalysed by carnosine N-methyltransferase: CARNMT1 (110579712).
beta-Alanine <=> Carnosine. Carnosine + H2O <=> beta-Alanine + L-Histidine (R01166, EC 3.4.13.18, 3.4.13.20). Catalysed by beta-Ala-His dipeptidase: CNDP1 (110576905); cytosolic nonspecific dipeptidase: CNDP2 (110577182).
beta-Alanine + N(pi)-Methyl-L-histidine <=> beta-Alanyl-N(pi)-methyl-L-histidine. ATP + N(pi)-Methyl-L-histidine + beta-Alanine <=> ADP + Orthophosphate + beta-Alanyl-N(pi)-methyl-L-histidine (R03286, EC 6.3.2.11). Catalysed by carnosine synthase: CARNS1.
beta-Alanine + N(pi)-Methyl-L-histidine <=> beta-Alanyl-N(pi)-methyl-L-histidine. beta-Alanyl-N(pi)-methyl-L-histidine + H2O <=> beta-Alanine + N(pi)-Methyl-L-histidine (R03288, EC 3.4.13.20). Catalysed by beta-Ala-His dipeptidase: CNDP1.
